Porphyrin and chlorophyll metabolism in Listeria monocytogenes serovar 1/2a (strain ATCC BAA-679 / EGD-e)
Subsystem of Path2Models BMID000000141576, a genome-scale metabolic model of Listeria monocytogenes serovar 1/2a (strain ATCC BAA-679 / EGD-e). It holds 57 reactions and 49 genes.
The model assigns no subsystems; reactions are grouped by the KEGG pathway of their KEGG reaction, so a group may be only a fragment of its pathway. Arrows are two-way because the pipeline did not curate directions.

1. protoheme IX farnesyltransferase (MNXR55622_i), EC 2.5.1.-
   H2O + heme b + Farnesyl diphosphate <-> diphosphate(3-) + ferroheme o  (intracellular)
   Genes: ctaB

2. R07412 (MNXR2936_i)
   ferroheme o <-> heme a  (intracellular)
   Genes: ctaA

3. R05222 (MNXR356_i), EC 2.7.7.62
   H(+) + GTP + adenosylcobinamide phosphate(1-) <-> diphosphate(3-) + adenosylcobinamide-GDP  (intracellular)
   Genes: lmo1147 or MetaCyc_LMO1147_MONOMER

4. R05223 (MNXR496_i), EC 2.7.8.26
   H(+) + GMP(3-) + adenosylcobalamin <-> adenosylcobinamide-GDP + alpha-ribazole  (intracellular)
   Genes: lmo1148 or MetaCyc_LMO1148_MONOMER

5. R04594 (MNXR4671_i), EC 3.1.3.73
   alpha-ribazole + phosphate <-> alpha-ribazole 5'-phosphate(2-) + H2O  (intracellular)
   Genes: lmo1149 or MetaCyc_LMO1149_MONOMER

6. Nicotinate-nucleotide:dimethylbenzimidazole phospho-D-ribosyltransferase (MNXR3837_i), EC 2.4.2.21
   H(+) + alpha-ribazole 5'-phosphate(2-) + nicotinate <-> 5,6-dimethylbenzimidazole + nicotinate beta-D-ribonucleotide  (intracellular)

7. L-glutamate:tRNA(Glu) ligase (AMP-forming) (MNXR48752_i), EC 6.1.1.17, 6.1.1.24
   ATP + L-glutamate + tRNA(Glu) <-> diphosphate(3-) + AMP + L-glutamyl-tRNA(Glu)  (intracellular)
   Genes: gltX

8. L-glutamate-semialdehyde: NADP+ oxidoreductase(L-glutamyl-tRNA(Glu)-forming) (MNXR48203_i), EC 1.2.1.70
   H(+) + NADPH + L-glutamyl-tRNA(Glu) <-> (S)-4-amino-5-oxopentanoic acid zwitterion + NADP(+) + tRNA(Glu)  (intracellular)
   Genes: hemA

9. (S)-4-Amino-5-oxopentanoate 4,5-aminomutase (MNXR2422_i), EC 5.4.3.8
   5-aminolevulinate <-> (S)-4-amino-5-oxopentanoic acid zwitterion  (intracellular)
   Genes: hemL or gsaB or MetaCyc_LMO1685_MONOMER

10. R05812 (MNXR55165_i), EC 1.3.1.54
   H(+) + cobalt-precorrin-6A + NADPH <-> NADP(+) + cobalt-dihydro-precorrin 6  (intracellular)
   Genes: lmo1200

11. R07774 (MNXR60512_i), EC 2.1.1.-
   CO(2) + S-adenosyl-L-homocysteine + cobalt-precorrin-7 <-> S-adenosyl-L-methionine + cobalt-dihydro-precorrin 6  (intracellular)
   Genes: cbiE

12. coproporphyrinogen-III:S-adenosyl-L-methionine oxidoreductase(decarboxylating) (MNXR1273_i), EC 1.3.99.22
   2 CO(2) + 2 5'-deoxyadenosine + protoporphyrinogen(2-) + 2 L-methionine zwitterion <-> 2 S-adenosyl-L-methionine + coproporphyrinogen III(4-)  (intracellular)
   Genes: hemN or MetaCyc_LMO1476_MONOMER

13. S-adenosyl-L-methionine:uroporphyrin-III C-methyltransferase (MNXR32574_i), EC 2.1.1.107
   H(+) + 2 S-adenosyl-L-homocysteine + dihydrosirohydrochlorin <-> 2 S-adenosyl-L-methionine + uroporphyrinogen III(8-)  (intracellular)
   Genes: lmo1201

14. S-adenosyl-L-methionine:cobalt-factor-II C20-methyltransferase (MNXR59918_i), EC 2.1.1.151
   H(+) + S-adenosyl-L-homocysteine + cobalt-factor III <-> S-adenosyl-L-methionine + cobalt-sirohydrochlorin  (intracellular)
   Genes: cbiL

15. R05809 (MNXR30917_i), EC 2.1.1.131
   S-adenosyl-L-homocysteine + cobalt-precorrin 4 <-> S-adenosyl-L-methionine + cobalt-precorrin 3  (intracellular)
   Genes: cbiH

16. cobalt-precorrin-4 methyltransferase (MNXR30918_i), EC 2.1.1.133
   H(+) + S-adenosyl-L-homocysteine + cobalt-precorrin 5 <-> S-adenosyl-L-methionine + cobalt-precorrin 4  (intracellular)
   Genes: cbiF

17. S-adenosyl-L-methionine:precorrin-7 C15-methyltransferase (C-12-decarboxylating) (MNXR60513_i), EC 2.1.1.196
   H(+) + S-adenosyl-L-homocysteine + cobalt-precorrin-8X <-> S-adenosyl-L-methionine + cobalt-precorrin-7  (intracellular)
   Genes: lmo1196

18. S-adenosyl-L-methionine:precorrin-4 C20-methyltransferase (MNXR32098_i), EC 2.1.1.130
   H(+) + precorrin-3A(7-) + S-adenosyl-L-homocysteine <-> S-adenosyl-L-methionine + dihydrosirohydrochlorin  (intracellular)
   Genes: cbiL

19. S-adenosyl-L-methionine:precorrin-3B C17-methyltransferase (MNXR4114_i), EC 2.1.1.131
   2 H(+) + precorrin-4(8-) + S-adenosyl-L-homocysteine <-> precorrin-3B(7-) + S-adenosyl-L-methionine  (intracellular)
   Genes: cbiH

20. S-adenosyl-L-methionine:precorrin-4 C11 methyltransferase (MNXR4113_i), EC 2.1.1.133
   H(+) + precorrin-5(8-) + S-adenosyl-L-homocysteine <-> precorrin-4(8-) + S-adenosyl-L-methionine  (intracellular)
   Genes: cbiF or MetaCyc_LMO1197_MONOMER

21. S-adenosyl-L-methionine:cobalt-precorrin-5B (C1)-methyltransferase (MNXR60511_i), EC 2.1.1.195
   2 H(+) + S-adenosyl-L-homocysteine + cobalt-precorrin-6A <-> S-adenosyl-L-methionine + Cobalt-precorrin 5B  (intracellular)
   Genes: cbiD

22. cobalt-precorrin 5A acylhydrolase (MNXR60510_i), EC 3.7.1.12
   H(+) + acetaldehyde + Cobalt-precorrin 5B <-> 2 H(+) + H2O + cobalt-precorrin 5  (intracellular)
   Genes: cbiG

23. S-adenosyl-L-methionine:magnesium-protoporphyrin-IX O-methyltransferase (MNXR51131_i), EC 2.1.1.11
   S-adenosyl-L-homocysteine + magnesium-protoporphyrin IX 13-monomethyl ester <-> S-adenosyl-L-methionine + Mg-protoporphyrin  (intracellular)

24. S-Adenosyl-L-methionine:1-precorrin-6Y C5,15-methyltransferase (C-12-decarboxylating) (MNXR32100_i), EC 2.1.1.132
   2 H(+) + CO(2) + precorrin-8X(7-) + 2 S-adenosyl-L-homocysteine <-> 2 S-adenosyl-L-methionine + precorrin-6B  (intracellular)
   Genes: MetaCyc_LMO1196_MONOMER

25. precorrin-6Y:NADP+ oxidoreductase (MNXR32809_i), EC 1.3.1.54
   H(+) + H(+) + precorrin-6A + NADPH <-> NADP(+) + precorrin-6B  (intracellular)
   Genes: lmo1200

26. magnesium-protoporphyrin-IX 13-monomethyl ester,NADPH:oxygen oxidoreductase (hydroxylating) (MNXR51738_i), EC 1.14.13.81
   H2O + NADP(+) + 131-hydroxy-magnesium-protoporphyrin IX 13-monomethyl ester <-> H(+) + dioxygen + NADPH + magnesium-protoporphyrin IX 13-monomethyl ester  (intracellular)

27. protoporphyrinogen-IX:oxygen oxidoreductase (MNXR56673_i), EC 1.3.3.4
   3 hydrogen peroxide + Protoporphyrin <-> protoporphyrinogen(2-) + 3 dioxygen  (intracellular)
   Genes: lmo0884 or MetaCyc_LMO2542_MONOMER

28. Coproporphyrinogen:oxygen oxidoreductase(decarboxylating) (MNXR1272_i), EC 1.3.3.3
   2 H(+) + dioxygen + coproporphyrinogen III(4-) <-> 2 CO(2) + 2 H2O + protoporphyrinogen(2-)  (intracellular)
   Genes: hemN

29. Uroporphyrinogen-III carboxy-lyase (MNXR5288_i), EC 4.1.1.37
   4 H(+) + uroporphyrinogen III(8-) <-> 4 CO(2) + coproporphyrinogen III(4-)  (intracellular)
   Genes: hemE or MetaCyc_LMO2212_MONOMER

30. Uroporphyrinogen I carboxy-lyase (MNXR5289_i), EC 4.1.1.37
   4 H(+) + uroporphyrinogen I <-> 4 CO(2) + coproporphyrinogen I  (intracellular)
   Genes: hemE

31. L-threonine-O-3-phosphate carboxy-lyase (MNXR5061_i), EC 4.1.1.81
   H(+) + O-phosphonato-L-threonine(2-) <-> CO(2) + (R)-1-ammoniopropan-2-yl phosphate(1-)  (intracellular)
   Genes: cobD

32. adenosylcobyric acid:(R)-1-aminopropan-2-yl phosphate ligase (MNXR469_i), EC 6.3.1.10
   H(+) + ADP + adenosylcobinamide phosphate(1-) + phosphate <-> (R)-1-ammoniopropan-2-yl phosphate(1-) + ATP + adenosylcobyrate  (intracellular)
   Genes: cobD or MetaCyc_LMO1192_MONOMER

33. R05225 (MNXR36170_i), EC 6.3.5.10
   4 H(+) + 4 ADP + adenosylcobyrate + 4 L-glutamate + 4 phosphate <-> adenosylcob(III)yrinate a,c-diamide + 4 H2O + 4 ATP + 4 L-glutamine zwitterion  (intracellular)
   Genes: cbiP or MetaCyc_LMO1208_MONOMER

34. R05224 (MNXR36169_i), EC 6.3.5.9
   2 H2O + 2 ATP + 2 L-glutamine zwitterion + hydrogenobyrinate <-> 2 H(+) + 2 ADP + 2 L-glutamate + 2 phosphate + hydrogenobyrinate a,c-diamide  (intracellular)
   Genes: cbiA or MetaCyc_LMO1191_MONOMER

35. cobyrinate:L-glutamine amido-ligase (ADP-forming) (MNXR36227_i), EC 6.3.5.11
   2 H(+) + 2 ADP + 2 L-glutamate + 2 phosphate + cob(II)yrinic acid a,c diamide(4-) <-> cob(II)yrinate(6-) + 2 H2O + 2 ATP + 2 L-glutamine zwitterion  (intracellular)
   Genes: cbiA

36. R05814 (MNXR55166_i), EC 5.4.1.2
   cob(II)yrinate(6-) <-> cobalt-precorrin-8X  (intracellular)
   Genes: cbiC

37. hydrogenobyrinic-acid-a,c-diamide:cobalt cobalt-ligase (ADP-forming) (MNXR55153_i), EC 6.6.1.2
   H2O + ATP + Co(2+) + hydrogenobyrinate a,c-diamide <-> 3 H(+) + ADP + phosphate + cob(II)yrinic acid a,c diamide(4-)  (intracellular)

38. adenosylcobyric acid:(R)-1-aminopropan-2-ol ligase (ADP-forming) (MNXR468_i), EC 6.3.1.10
   H(+) + adenosylcobinamide + ADP + phosphate <-> (2R)-2-hydroxypropylammonium + ATP + adenosylcobyrate  (intracellular)
   Genes: cobD

39. adenosylcobinamide amidohydrolase (MNXR494_i), EC 3.5.1.90
   H2O + adenosylcobinamide <-> (2R)-2-hydroxypropylammonium + adenosylcobyrate  (intracellular)
   Genes: cobD

40. protoporphyrinogen IX:menaquinone oxidoreductase (MNXR61165_i), EC 1.3.5.3
   Protoporphyrin + 3 Menaquinol <-> protoporphyrinogen(2-) + 3 Menaquinone  (intracellular)
   Genes: lmo0884

41. magnesium-protoporphyrin-IX 13-monomethyl ester,NADPH:oxygen oxidoreductase (hydroxylating) (MNXR37660_i), EC 1.14.13.81
   2 H2O + NADP(+) + 131-oxo-magnesium-protoporphyrin IX 13-monomethyl ester <-> H(+) + dioxygen + NADPH + 131-hydroxy-magnesium-protoporphyrin IX 13-monomethyl ester  (intracellular)

42. magnesium-protoporphyrin-IX 13-monomethyl ester,NADPH:oxygen oxidoreductase (hydroxylating) (MNXR37661_i), EC 1.14.13.81
   2 H2O + NADP(+) + divinyl protochlorophyllide a <-> H(+) + dioxygen + NADPH + 131-oxo-magnesium-protoporphyrin IX 13-monomethyl ester  (intracellular)

43. Chlorophyllide-a:NADP+ 7,8-oxidoreductase (MNXR38018_i), EC 1.3.1.33
   H(+) + NADPH + monovinyl protochlorophyllide a <-> NADP(+) + chlorophyllide a  (intracellular)

44. chlorophyllide-a:NADP+ oxidoreductase (MNXR38021_i), EC 1.3.1.33, 1.3.1.75
   H(+) + NADPH + divinyl protochlorophyllide a <-> NADP(+) + monovinyl protochlorophyllide a  (intracellular)

45. Magnesium-protoporphyrin IX chelatase (MNXR55730_i), EC 6.6.1.1
   H2O + ATP + Mg(2+) + Protoporphyrin <-> 3 H(+) + ADP + phosphate + Mg-protoporphyrin  (intracellular)

46. S-Adenosyl-L-methionine:uroporphyrin-III C-methyltransferase (MNXR32398_i), EC 1.3.1.76, 2.1.1.107
   H(+) + NADH(2-) + sirohydrochlorin <-> NAD(+) + dihydrosirohydrochlorin  (intracellular)
   Genes: lmo1141

47. sirohydrochlorin cobalt-lyase (MNXR59917_i), EC 4.99.1.3
   H(+) + cobalt-sirohydrochlorin <-> Co(2+) + sirohydrochlorin  (intracellular)
   Genes: cbiK

48. S-Adenosyl-L-methionine:uroporphyrin-III C-methyltransferase (MNXR55914_i), EC 4.99.1.4
   H(+) + 2 H(+) + siroheme <-> Fe(2+) + sirohydrochlorin  (intracellular)
   Genes: lmo1141

49. protoheme ferro-lyase (protoporphyrin-forming) (MNXR55401_i), EC 4.99.1.1
   2 H(+) + heme b <-> Fe(2+) + Protoporphyrin  (intracellular)
   Genes: hemH or MetaCyc_LMO2211_MONOMER

50. Hydroxymethylbilane hydro-lyase(cyclizing) (MNXR5287_i), EC 4.2.1.75
   H2O + uroporphyrinogen III(8-) <-> preuroporphyrinogen(8-)  (intracellular)
   Genes: lmo1201 or hemD

51. porphobilinogen:(4-[2-carboxyethyl]-3-[carboxymethyl]pyrrol-2-yl)methyltransferase (hydrolysing) (MNXR2980_i), EC 2.5.1.61, 4.2.1.24, 4.3.1.8
   H2O + 4 porphobilinogen(1-) <-> 4 NH4(+) + preuroporphyrinogen(8-)  (intracellular)
   Genes: hemC

52. 5-aminolevulinate hydro-lyase (adding 5-aminolevulinate and cyclizing; porphobilinogen-forming) (MNXR4380_i), EC 4.2.1.24
   H(+) + 2 H2O + porphobilinogen(1-) <-> 2 5-aminolevulinate  (intracellular)
   Genes: hemB or MetaCyc_LMO1554_MONOMER

53. Precorrin 8X 11,12-methylmutase (MNXR32101_i), EC 5.4.1.2
   H(+) + precorrin-8X(7-) <-> hydrogenobyrinate  (intracellular)
   Genes: cbiC or MetaCyc_LMO1193_MONOMER

54. ATP:cob(I)alamin Co-beta-adenosyltransferase (MNXR39725_i), EC 2.5.1.17
   H(+) + ATP + cob(I)alamin <-> triphosphate(4-) + adenosylcobalamin  (intracellular)
   Genes: lmo1181 or MetaCyc_LMO1181_MONOMER

55. ATP:L-threonine O-phosphotransferase (MNXR5062_i), EC 2.7.1.177
   H(+) + O-phosphonato-L-threonine(2-) + ADP <-> L-threonine zwitterion + ATP  (intracellular)
   Genes: lmo1170

56. R05221 (MNXR495_i), EC 2.7.1.156
   H(+) + ADP + adenosylcobinamide phosphate(1-) <-> ATP + adenosylcobinamide  (intracellular)
   Genes: lmo1147

57. R06558 (MNXR60183_i), EC 2.7.1.156
   H(+) + GTP + adenosylcobinamide <-> H(+) + GDP(2-) + adenosylcobinamide phosphate(1-)  (intracellular)
   Genes: lmo1147

Genes: hemN, MetaCyc_LMO1476_MONOMER, ctaB, hemH, MetaCyc_LMO2211_MONOMER, lmo0884, MetaCyc_LMO2542_MONOMER, hemE, MetaCyc_LMO2212_MONOMER, lmo1201, hemD, hemC, hemB, MetaCyc_LMO1554_MONOMER, hemL, gsaB, MetaCyc_LMO1685_MONOMER, hemA, lmo1141, cbiK, cbiL, cbiH, cbiF, lmo1200, cbiE, lmo1196, MetaCyc_LMO1197_MONOMER, cbiC, MetaCyc_LMO1193_MONOMER, cbiA, MetaCyc_LMO1191_MONOMER, cbiP, MetaCyc_LMO1208_MONOMER, lmo1147, lmo1181, MetaCyc_LMO1181_MONOMER, MetaCyc_LMO1147_MONOMER, cobD, lmo1148, MetaCyc_LMO1148_MONOMER, lmo1149, MetaCyc_LMO1149_MONOMER, ctaA, MetaCyc_LMO1192_MONOMER, cbiG, cbiD, lmo1170, gltX, MetaCyc_LMO1196_MONOMER